glucose and glucose-1-phosphate degradation in an organism or community that the file does not name
Subsystem of output_orthofinder_from_LF82 (PaulineGHG/aucomana), a genome-scale metabolic model of an organism or community that the file does not name. It holds 4 reactions and 4 genes.

- H2O + α-D-glucopyranose 1-phosphate => phosphate + D-glucopyranose in the cytosol. glucose-1-phosphatase, encoded by UTI89_C1065.
- D-glucopyranose + ATP => D-glucopyranose 6-phosphate + ADP + H+ in the cytosol. glucokinase, encoded by UTI89_C2720.
- α-D-glucopyranose 1-phosphate <=> D-glucopyranose 6-phosphate in the cytosol. Phosphoglucomutase, encoded by UTI89_C0693.
- a ubiquinone [cytosol] + D-glucopyranose [extracellular] => an ubiquinol [cytosol] + D-glucono-1,5-lactone [extracellular]. Quinoprotein glucose dehydrogenase, encoded by UTI89_C0137.